One subsystem of SRR9219825.asm1 (Gibbons-Lab/2021_microbiome_course_data), a genome-scale metabolic model of an organism or community that the file does not name: 3 reactions.
The model file names no subsystems; reactions are grouped by the subsystem or pathway that their identifiers have in BiGG, VMH, KEGG or MetaCyc, so a group may be only a fragment of its pathway.

reaction | equation | compartment | EC | gene rule | PMID
Aminoacetaldehyde oxidation | Aminoacetaldehyde + H2O + Nicotinamide adenine dinucleotide <=> Glycine + 2 H+ + Nicotinamide adenine dinucleotide - reduced | cytosol | - | - | -
Metanesulfonate reductase  NADPH2 | Methanethiol + 3 H2O + 3 Nicotinamide adenine dinucleotide phosphate <=> 4 H+ + Methanesulfonate + 3 Nicotinamide adenine dinucleotide phosphate - reduced | cytosol | 1.8.2.2 | - | -
PAPSSH | 2 H+ + Adenosine 3',5'-bisphosphate + Sulfate <=> H2O + 3'-Phosphoadenylyl sulfate | cytosol | 3.6.2.2 | - | -

Subsystem: Sulfur metabolism